One subsystem of Achromobacter xylosoxidans GCA_014529725.1 (cristalzucsd/Achromobacter_xylosoxidans), a genome-scale metabolic model of Achromobacter xylosoxidans: 31 reactions and 28 genes.
The model file names no subsystems; reactions are grouped by the subsystem or pathway that their identifiers have in BiGG, VMH, KEGG or MetaCyc, so a group may be only a fragment of its pathway.

reaction | equation | compartment | EC | gene rule | PMID
Acetylornithine deacetylase | N2-Acetyl-L-ornithine + H2O => Acetate + Ornithine | cytoplasm | 3.5.1.16, 3.5.1.14 | G_MBC9907603__46__1 or G_MBC9908389__46__1 | -
Ornithine carbamoyltransferase | Carbamoyl phosphate + Ornithine <=> L-Citrulline + H+ + Phosphate | cytoplasm | 2.1.3.3 | G_MBC9905383__46__1 | -
Argininosuccinate synthase | L-Citrulline + L-Aspartate + ATP => H+ + N(omega)-(L-Arginino)succinate + Diphosphate + AMP | cytoplasm | 6.3.4.5 | G_MBC9905389__46__1 | -
Argininosuccinate lyase | N(omega)-(L-Arginino)succinate <=> L-Arginine + Fumarate | cytoplasm | 4.3.2.1 | G_MBC9906464__46__1 or G_MBC9904044__46__1 | -
Arginine decarboxylase | H+ + L-Arginine => Agmatine + CO2 | cytoplasm | 4.1.1.19 | G_MBC9903166__46__1 | -
Ornithine Decarboxylase | H+ + Ornithine => Putrescine + CO2 | cytoplasm | 4.1.1.17 | G_MBC9903166__46__1 | -
Putrescine Transaminase | 2-Oxoglutarate + Putrescine => 4-Aminobutanal + L-Glutamate | cytoplasm | 2.6.1.29, 2.6.1.82 | G_MBC9905382__46__1 | -
Aminobutyraldehyde dehydrogenase | 4-Aminobutanal + NAD+ + H2O => 2 H+ + 4-Aminobutanoate + NADH | cytoplasm | 1.2.1.19, 1.2.1.3, 1.2.1.- | G_MBC9907715__46__1 | -
4-aminobutyrate transaminase | 2-Oxoglutarate + 4-Aminobutanoate => L-Glutamate + Succinic semialdehyde | cytoplasm | 2.6.1.19 | G_MBC9908083__46__1 | -
Acetylornithine transaminase | 2-Oxoglutarate + N2-Acetyl-L-ornithine <=> N-Acetyl-L-glutamate 5-semialdehyde + L-Glutamate | cytoplasm | 2.6.1.11 | G_MBC9905991__46__1 or G_MBC9905382__46__1 | -
N-acetyl-g-glutamyl-phosphate reductase | N-Acetyl-L-glutamate 5-semialdehyde + Phosphate + NADP+ <=> H+ + NADPH + N-Acetyl-L-glutamyl 5-phosphate | cytoplasm | 1.2.1.38 | G_MBC9905702__46__1 or G_MBC9902838__46__1 or G_MBC9902838__46__1 | -
N-acetylglutamate synthase | Acetyl-CoA + L-Glutamate => H+ + N-Acetyl-L-glutamate + CoA | cytoplasm | 2.3.1.1 | G_MBC9905345__46__1 or G_MBC9905345__46__1 | -
Acetylglutamate kinase | ATP + N-Acetyl-L-glutamate => ADP + N-Acetyl-L-glutamyl 5-phosphate | cytoplasm | 2.7.2.8 | G_MBC9905117__46__1 | -
Glutamate 5-kinase | ATP + L-Glutamate => ADP + L-Glutamate 5-phosphate | cytoplasm | 2.7.2.11 | G_MBC9907767__46__1 | -
Glutamate-5-semialdehyde dehydrogenase | H+ + NADPH + L-Glutamate 5-phosphate => Phosphate + NADP+ + L-Glutamate 5-semialdehyde | cytoplasm | 1.2.1.41 | G_MBC9908541__46__1 | -
L-glutamate 5-semialdehyde dehydratase (spontaneous) | L-Glutamate 5-semialdehyde => H+ + 1-Pyrroline-5-carboxylate + H2O | cytoplasm | - | none (spontaneous) | -
Pyrroline-5-carboxylate reductase | 2 H+ + 1-Pyrroline-5-carboxylate + NADPH => NADP+ + L-Proline | cytoplasm | 1.5.1.2 | G_MBC9902603__46__1 | -
Proline dehydrogenase (q8) | Ubiquinone-8 + L-Proline => H+ + Ubiquinol-8 + 1-Pyrroline-5-carboxylate | cytoplasm | - | G_MBC9903347__46__1 | -
1-pyrroline-5-carboxylate dehydrogenase | NAD+ + 1-Pyrroline-5-carboxylate + 2 H2O => H+ + L-Glutamate + NADH | cytoplasm | 1.5.1.12, 1.2.1.88 | G_MBC9903347__46__1 | -
Succinate-semialdehyde dehydrogenase (NAD) | NAD+ + H2O + Succinic semialdehyde => 2 H+ + Succinate + NADH | cytoplasm | 1.2.1.16, 1.2.1.24 | G_MBC9908082__46__1 | -
Succinate-semialdehyde dehydrogenase (NADP) | NADP+ + H2O + Succinic semialdehyde => 2 H+ + Succinate + NADPH | cytoplasm | 1.2.1.79, 1.2.1.16 | G_MBC9908082__46__1 | -
Gamma-hydroxybutyrate dehydrogenase (NADH) | H+ + NADH + Succinic semialdehyde <=> Gamma-hydroxybutyrate + NAD+ | cytoplasm | 1.1.1.61 | G_MBC9907505__46__1 | -
Spermidine synthase | S-Adenosylmethioninamine + Putrescine => H+ + 5-Methylthioadenosine + Spermidine | cytoplasm | 2.5.1.16 | G_MBC9904515__46__1 | -
Spermidine acetyltransferase | Acetyl-CoA + Spermidine => H+ + N1-Acetylspermidine + CoA | cytoplasm | 2.3.1.57 | G_MBC9906743__46__1 | -
Spermidine acetyltransferase (N8) | Acetyl-CoA + Spermidine => H+ + N8-Acetylspermidine + CoA | cytoplasm | 2.6.1.29, 2.3.1.57 | G_MBC9906743__46__1 | -
Succinylornithine transaminase | 2-Oxoglutarate + N2-Succinyl-L-ornithine => N2-Succinyl-L-glutamate 5-semialdehyde + L-Glutamate | cytoplasm | 2.6.1.81 | G_MBC9905991__46__1 | -
Succinylglutamic semialdehyde dehydrogenase | N2-Succinyl-L-glutamate 5-semialdehyde + NAD+ + H2O => 2 H+ + N2-Succinyl-L-glutamate + NADH | cytoplasm | 1.2.1.71 | G_MBC9905770__46__1 | -
Carbamoyl-phosphate synthase (glutamine-hydrolysing) | 2 ATP + L-Glutamine + Bicarbonate + H2O => 2 H+ + 2 ADP + Phosphate + L-Glutamate + Carbamoyl phosphate | cytoplasm | 6.3.5.5 | G_MBC9906491__46__1 and G_MBC9906490__46__1 | -
Arginine decarboxylase | H+ + L-Arginine => Agmatine + CO2 | periplasm | 4.1.1.19 | G_MBC9903166__46__1 | -
Aminopeptidase (pro-gly) | L-Prolinylglycine + H2O => Glycine + L-Proline | cytoplasm | - | G_MBC9905447__46__1 or G_MBC9903836__46__1 | -
Aminopropylcadaverine synthase | 1,5-Diaminopentane + S-Adenosylmethioninamine => H+ + 5-Methylthioadenosine + N-3-aminopropyl-1,5-diaminopentane | cytoplasm | 2.5.1.16 | G_MBC9904515__46__1 | -

Subsystem: Arginine and proline metabolism